Pentose and glucuronate interconversions in Micrococcus luteus
Subsystem of Micrococcus_SEED_model (itsamit/GCM), a genome-scale metabolic model of Micrococcus luteus. It holds 5 reactions and 6 genes.
The model file names no subsystems; reactions are grouped by the subsystem or pathway that their identifiers have in BiGG, VMH, KEGG or MetaCyc, so a group may be only a fragment of its pathway.

- Xylose <-> D-Lyxulose in the cytosol_0. D xylose aldose ketose isomerase (EC 5.3.1.5), encoded by fig|6666666.1000594.peg.2146.
- UTP + Glucose-1-phosphate <-> PPi + UDP-glucose in the cytosol_0. UTP:alpha-D-glucose-1-phosphate uridylyltransferase (EC 2.7.7.9), encoded by fig|6666666.1000594.peg.2409.
- H2O + 2 NAD + UDP-glucose <-> 2 NADH + 3 H+ + UDPglucuronate in the cytosol_0. UDP glucose NAD plus 6 oxidoreductase (EC 1.1.1.22), encoded by fig|6666666.1000594.peg.2422 or fig|6666666.1000594.peg.313.
- NADP + L-Lyxitol <-> NADPH + H+ + L-Arabinose in the cytosol_0. L-Arabitol:NADP+ 1-oxidoreductase (EC 1.1.1.21), encoded by fig|6666666.1000594.peg.205.
- L-Arabinose <-> L-Ribulose in the cytosol_0. L Arabinose aldose ketose isomerase (EC 5.3.1.4), encoded by fig|6666666.1000594.peg.355.

Genes: fig|6666666.1000594.peg.2422, fig|6666666.1000594.peg.313, fig|6666666.1000594.peg.355, fig|6666666.1000594.peg.2146, fig|6666666.1000594.peg.2409, fig|6666666.1000594.peg.205